No description (dengxiao01/model_contorl): Alternate Carbon Metabolism
Organism: Neurospora crassa OR74A
3 reactions and 3 genes.
The model file names no subsystems; reactions are grouped by the subsystem or pathway that their identifiers have in BiGG, VMH, KEGG or MetaCyc, so a group may be only a fragment of its pathway.

1. mnxr145548, EC 4.1.3.1, 4.1.3.30
   (2S,3R)-3-hydroxybutane-1,2,3-tricarboxylate <=> pyruvate + succinate  (generic compartment 1)
   Genes: acu-3;2E4.10;NCU04230
   Rhea 16809, 16810; KEGG R00409; MetaNetX MNXR145548

2. mnxr191977, EC 5.3.1.8
   alpha-D-mannose 6-phosphate <=> beta-D-fructose 6-phosphate  (generic compartment 1)
   Genes: 103E1.170;NCU07165
   Rhea 12356, 12357; KEGG R00772, R01819; MetaNetX MNXR191977

3. mnxr191290, EC 1.1.1.140, 1.1.1.17
   NADH + beta-D-fructose 6-phosphate + H(+) <=> NAD(+) + D-mannitol 1-phosphate  (generic compartment 1)
   Genes: NCU07318
   Rhea 19661, 19662; KEGG R00758, R02703; MetaNetX MNXR191290